One subsystem of MCF7_ecModel_deletions_AcCoA (SysBioChalmers/EnzymeConstrained_humanModels), a genome-scale metabolic model of Homo sapiens: 34 reactions and 30 genes.

1. (R)-4-Hydroxyphenyllactate Dehydrogenase, EC 1.1.1.222, 1.1.1.237
   4-hydroxyphenylpyruvate + H+ + NADH -> 4-hydroxyphenyllactate + NAD+  (cytosol)
   Genes: GOT1 or GOT2

2. HMR_6783
   4-hydroxyphenyllactate + H2O -> 4-coumarate + 4 H+  (cytosol)

3. HMR_6784, EC 6.2.1.12
   4-coumarate + ATP + CoA -> 4-coumaroyl-CoA + AMP + PPi  (cytosol)

4. HMR 6785
   4-coumaroyl-CoA + CoA + H2O + NAD+ -> 4-hydroxybenzoyl-CoA + acetyl-CoA + H+ + NADH  (cytosol)

5. 4-Hydroxybenzoyl Coenzyme A Hydrolase, EC 3.1.2.23
   4-hydroxybenzoyl-CoA + H2O -> 4-hydroxybenzoate + CoA  (cytosol)

6. (No1)
   3-hydroxy-L-kynurenine [cytosol] + H2O [cytosol] + 7.93651e-05 prot_Q16719 [extracellular] -> 3-hydroxyanthranilate [cytosol] + alanine [cytosol]
   Genes: KYNU

7. (No1)
   glutaryl-CoA [mitochondria] + ubiquinone [mitochondria] + 2.10438e-05 prot_Q92947 [extracellular] -> CO2 [mitochondria] + crotonyl-CoA [mitochondria] + ubiquinol [mitochondria]
   Genes: GCDH

8. (No1)
   FAD [mitochondria] + glutaryl-CoA [mitochondria] + 2.10438e-05 prot_Q92947 [extracellular] -> CO2 [mitochondria] + crotonyl-CoA [mitochondria] + FADH2 [mitochondria]
   Genes: GCDH

9. (arm)
   3-hydroxy-L-kynurenine + AKG -> pmet_HMR_4246  (cytosol)
   Genes: AADAT or KYAT3 or KYAT1

10. (arm)
   3-methoxy-4-hydroxyphenylglycolaldehyde + H2O + NAD+ -> pmet_HMR_6748  (cytosol)
   Genes: ALDH3B1 or ALDH3B2

11. (arm)
   3-methoxy-4-hydroxyphenylglycolaldehyde + H2O + NADP+ -> pmet_HMR_6749  (cytosol)
   Genes: ALDH3B1 or ALDH3B2

12. (arm)
   noradrenaline + SAM -> pmet_HMR_6750  (cytosol)
   Genes: COMT or LRRC51

13. (arm)
   H2O + normetanephrine + O2 -> pmet_HMR_6751  (cytosol)
   Genes: MAOB or MAOA

14. (arm)
   H2O + noradrenaline + O2 -> pmet_HMR_6752  (cytosol)
   Genes: MAOB or MAOA

15. (arm)
   3,4-dihydroxymandelaldehyde + H2O + NAD+ -> pmet_HMR_6753  (cytosol)
   Genes: ALDH3B1 or ALDH3B2

16. (arm)
   3,4-dihydroxymandelaldehyde + H2O + NADP+ -> pmet_HMR_6754  (cytosol)
   Genes: ALDH3B1 or ALDH3B2

17. (arm)
   3,4-dihydroxymandelate + SAM -> pmet_HMR_6755  (cytosol)
   Genes: COMT or LRRC51

18. (arm)
   AKG + tyrosine -> pmet_HMR_6768  (cytosol)
   Genes: GOT1 or GOT2

19. (No1)
   4-hydroxyphenylpyruvate [cytosol] + O2 [cytosol] + 0.000126263 prot_P32754 [extracellular] -> CO2 [cytosol] + homogentisate [cytosol]
   Genes: HPD

20. (No1)
   homogentisate [cytosol] + O2 [cytosol] + 4.32003e-06 prot_Q93099 [extracellular] -> 4-maleylacetoacetate [cytosol]
   Genes: HGD

21. (No1)
   4-maleylacetoacetate [cytosol] + 5.98659e-07 prot_O43708 [extracellular] -> fumarylacetoacetate [cytosol]
   Genes: GSTZ1

22. (No1)
   fumarylacetoacetate [cytosol] + H2O [cytosol] + 1.28885e-07 prot_P16930 [extracellular] -> acetoacetate [cytosol] + fumarate [cytosol]
   Genes: FAH

23. (No1)
   3,3-diiodo-L-thyronine-4-O-sulfate [cytosol] + H2O [cytosol] + 4.28669e-05 prot_P08842 [extracellular] -> 3,3-diiodo-L-thyronine [cytosol] + sulfate [cytosol]
   Genes: STS

24. (arm)
   3,3-diiodo-L-thyronine + PAPS -> pmet_HMR_6829  (cytosol)
   Genes: NDST1 or UST or CHST10 or CHST8 or HS6ST1 or CHST7 or HS2ST1 or HS6ST3 or SLX1A-SULT1A3

25. (arm)
   O2 + phenylalanine -> pmet_HMR_7628  (cytosol)
   Genes: PRDX6 or PXDN

26. (No1)
   2-phenylacetamide [cytosol] + H2O [cytosol] + 3.08642e-05 prot_Q6GMR7 [extracellular] -> NH3 [cytosol] + phenylacetate [cytosol]
   Genes: FAAH2

27. (reversible) (arm)
   glutamate + H2O + xanthurenate -> pmet_HMR_4246_REV  (cytosol)
   Genes: AADAT or KYAT3 or KYAT1

28. (reversible) (arm)
   SAH + vanillylmandelate -> pmet_HMR_6755_REV  (cytosol)
   Genes: COMT or LRRC51

29. HMR 6838, EC 2.8.2.-
   PAPS + reverse triiodthyronine -> 3,5,3-triiodothyronine-4-sulfate + PAP  (cytosol)
   Genes: SLX1A-SULT1A3

30. (No1)
   3,5,3-triiodothyronine-4-sulfate [cytosol] + H2O [cytosol] + 4.28669e-05 prot_P08842 [extracellular] -> reverse triiodthyronine [cytosol] + sulfate [cytosol]
   Genes: STS

31. HMR 6844, EC 2.8.2.-
   3,5-diiodo-L-thyronine + PAPS -> 3,5-diiodo-L-thyronine-4-O-sulfate + PAP  (cytosol)
   Genes: SLX1A-SULT1A3

32. (No1)
   3,5-diiodo-L-thyronine-4-O-sulfate [cytosol] + H2O [cytosol] + 4.28669e-05 prot_P08842 [extracellular] -> 3,5-diiodo-L-thyronine [cytosol] + sulfate [cytosol]
   Genes: STS

33. HMR 6850, EC 2.8.2.-
   3-monoiodo-L-thyronine + PAPS -> 3-monoiodo-L-thyronine-4-O-sulfate + PAP  (cytosol)
   Genes: SLX1A-SULT1A3

34. (No1)
   3-monoiodo-L-thyronine-4-O-sulfate [cytosol] + H2O [cytosol] + 4.28669e-05 prot_P08842 [extracellular] -> 3-monoiodo-L-thyronine [cytosol] + sulfate [cytosol]
   Genes: STS

Genes: GOT1, GOT2, SLX1A-SULT1A3, KYNU, GCDH, AADAT, KYAT3, KYAT1, ALDH3B1, ALDH3B2, COMT, LRRC51, MAOB, MAOA, HPD, HGD, GSTZ1, FAH, NDST1, UST, CHST10, CHST8, HS6ST1, CHST7, HS2ST1, HS6ST3, STS, PRDX6, PXDN, FAAH2

Subsystem: Phenylalanine, tyrosine and tryptophan biosynthesis